Histidine metabolism in Escherichia coli KTE107
Subsystem of AGORA2 Escherichia coli KTE107, a genome-scale metabolic model of Escherichia coli KTE107, version 2.01. It holds 16 reactions and 18 genes.

- ATP + 5-Phospho-alpha-D-ribose 1-diphosphate -> Diphosphate + 1-(5-Phosphoribosyl)-ATP in the cytosol. ATP phosphoribosyltransferase (EC 2.4.2.17), encoded by 1182703.3.2658_1.peg.
- H2O + 1-(5-Phosphoribosyl)-ATP -> H+ + Diphosphate + 1-(5-Phosphoribosyl)-AMP in the cytosol. phosphoribosyl-ATP pyrophosphatase (EC 3.6.1.31), encoded by 1182703.3.2665_5_4.peg.
- H2O + 1-(5-Phosphoribosyl)-AMP -> 1-(5-Phosphoribosyl)-5-[(5-phosphoribosylamino)methylideneamino]imidazole-4-carboxamide in the cytosol. phosphoribosyl-AMP cyclohydrolase (EC 3.5.4.19), encoded by 1182703.3.2665_5_4.peg.
- 1-(5-Phosphoribosyl)-5-[(5-phosphoribosylamino)methylideneamino]imidazole-4-carboxamide <-> 5-[(5-phospho-1-deoxyribulos-1-ylamino)methylideneamino]-1-(5-phosphoribosyl)imidazole-4-carboxamide in the cytosol. 1-(5-phosphoribosyl)-5-[(5-phosphoribosylamino)methylideneamino)imidazole-4-carboxamide isomerase (EC 5.3.1.16), encoded by 1182703.3.2663_6.peg.
- L-glutamine + 5-[(5-phospho-1-deoxyribulos-1-ylamino)methylideneamino]-1-(5-phosphoribosyl)imidazole-4-carboxamide -> 5-Amino-1-(5-Phospho-D-ribosyl)imidazole-4-carboxamide + D-erythro-1-(Imidazol-4-yl)glycerol 3-phosphate + L-glutamate + H+ in the cytosol. Imidazole-glycerol-3-phosphate synthase (EC 2.4.2.-), encoded by 1182703.3.2662_7.peg.
- D-erythro-1-(Imidazol-4-yl)glycerol 3-phosphate -> H2O + 3-(Imidazol-4-yl)-2-oxopropyl phosphate in the cytosol. imidazoleglycerol-phosphate dehydratase (EC 4.2.1.19), encoded by 1182703.3.2661_11_8.peg.
- 2-Oxoglutarate + L-Histidinol phosphate <-> L-glutamate + 3-(Imidazol-4-yl)-2-oxopropyl phosphate in the cytosol. Histidinol-phosphate aminotransferase (EC 2.6.1.9), encoded by 1182703.3.2660_9.peg.
- N-Formimidoyl-L-glutamate + H2O + H+ -> Formamide + L-glutamate in the cytosol. formimidoylglutamase (EC 3.5.3.8), encoded by A1WS_RS01140.
- H2O + L-Histidinol phosphate -> L-Histidinol + phosphate in the cytosol. histidinol-phosphatase (EC 3.1.3.15), encoded by 1182703.3.2661_11_8.peg.
- H2O + L-Histidinol + 2 NAD+ -> 3 H+ + L-histidine + 2 NADH in the cytosol. histidinol dehydrogenase (EC 1.1.1.23), encoded by 1182703.3.2659_15.peg.
- H+ + L-histidine -> CO2 + Histamine in the cytosol. Histidine Decarboxylase (EC 4.1.1.22, 4.1.1.28), encoded by A1WS_RS01385 or WP_016246449.1.
- L-Histidinol + NAD+ <-> H+ + L-Histidinal + NADH in the cytosol. L-histidinol:NAD+ oxidoreductase, encoded by (WP_001743908.1 or A1WS_RS11310) or (WP_001743908.1 or A1WS_RS11310).
- H2O + L-Histidinal + NAD+ -> 2 H+ + L-histidine + NADH in the cytosol. L-histidinal:NAD+ oxidoreductase, encoded by (WP_001743908.1 or A1WS_RS11310) or (A1WS_RS11310 or WP_001743908.1).
- H2O + imidazole-4-acetaldehyde + NAD+ -> 2 H+ + imidazol-4-ylacetate + NADH in the cytosol. Imidazole Acetaldeyde Dehydrogenase (EC 1.2.1.3), encoded by WP_000138627.1 or WP_000115916.1 or WP_000153502.1 or WP_000183976.1.
- H2O + Indole-3-acetamide -> indole-3-acetate + Ammonium in the cytosol. iad[c] amidohydrolase (EC 3.5.1.4), encoded by A1WS_RS20525.
- H2O + N-Formyl-L-aspartate <-> L-aspartate + Formate in the cytosol. N-Formyl-L-aspartate amidohydrolase, encoded by A1WS_RS12490.

Genes: 1182703.3.2658_1.peg, A1WS_RS01140, A1WS_RS01385, WP_016246449.1, 1182703.3.2659_15.peg, WP_001743908.1, A1WS_RS11310, 1182703.3.2661_11_8.peg, 1182703.3.2660_9.peg, 1182703.3.2662_7.peg, WP_000138627.1, WP_000115916.1, WP_000153502.1, WP_000183976.1, A1WS_RS20525, A1WS_RS12490, 1182703.3.2665_5_4.peg, 1182703.3.2663_6.peg